Glycerol-3-phosphate dehydrogenase [NAD(+)], cytoplasmic (gene GPD1, UniProt P21695, HMDBP00837, locus 12q12-q13); also called GPD-C, GPDH-C (part 41 of 162)

Organism: Homo sapiens

Pathways
Cardiolipin Biosynthesis CL(i-12:0/i-12:0/i-22:0/i-24:0) (SMP51367); Cardiolipin Biosynthesis CL(i-12:0/i-12:0/i-24:0/18:2(9Z,11Z)) (SMP51368); Cardiolipin Biosynthesis CL(i-12:0/i-12:0/i-24:0/a-13:0) (SMP51369); Cardiolipin Biosynthesis CL(i-12:0/i-12:0/i-24:0/a-15:0) (SMP51370); Cardiolipin Biosynthesis CL(i-12:0/i-12:0/i-24:0/a-17:0) (SMP51371); Cardiolipin Biosynthesis CL(i-12:0/i-12:0/i-24:0/a-21:0) (SMP51372); Cardiolipin Biosynthesis CL(i-12:0/i-12:0/i-24:0/a-25:0) (SMP51373); Cardiolipin Biosynthesis CL(i-12:0/i-12:0/i-24:0/i-12:0) (SMP51374); Cardiolipin Biosynthesis CL(i-12:0/i-12:0/i-24:0/i-13:0) (SMP51375); Cardiolipin Biosynthesis CL(i-12:0/i-12:0/i-24:0/i-14:0) (SMP51376); Cardiolipin Biosynthesis CL(i-12:0/i-12:0/i-24:0/i-15:0) (SMP51377); Cardiolipin Biosynthesis CL(i-12:0/i-12:0/i-24:0/i-16:0) (SMP51378); Cardiolipin Biosynthesis CL(i-12:0/i-12:0/i-24:0/i-17:0) (SMP51379); Cardiolipin Biosynthesis CL(i-12:0/i-12:0/i-24:0/i-18:0) (SMP51380); Cardiolipin Biosynthesis CL(i-12:0/i-12:0/i-24:0/i-19:0) (SMP51381); Cardiolipin Biosynthesis CL(i-12:0/i-12:0/i-24:0/i-20:0) (SMP51382); Cardiolipin Biosynthesis CL(i-12:0/i-12:0/i-24:0/i-21:0) (SMP51383); Cardiolipin Biosynthesis CL(i-12:0/i-12:0/i-24:0/i-22:0) (SMP51384); Cardiolipin Biosynthesis CL(i-12:0/i-12:0/i-24:0/i-24:0) (SMP51385); Cardiolipin Biosynthesis CL(i-12:0/i-13:0/18:2(9Z,11Z)/18:2(9Z,11Z)) (SMP51386); Cardiolipin Biosynthesis CL(i-12:0/i-13:0/18:2(9Z,11Z)/a-13:0) (SMP51387); Cardiolipin Biosynthesis CL(i-12:0/i-13:0/18:2(9Z,11Z)/a-15:0) (SMP51388); Cardiolipin Biosynthesis CL(i-12:0/i-13:0/18:2(9Z,11Z)/a-17:0) (SMP51389); Cardiolipin Biosynthesis CL(i-12:0/i-13:0/18:2(9Z,11Z)/a-21:0) (SMP51390); Cardiolipin Biosynthesis CL(i-12:0/i-13:0/18:2(9Z,11Z)/a-25:0) (SMP51391); Cardiolipin Biosynthesis CL(i-12:0/i-13:0/18:2(9Z,11Z)/i-12:0) (SMP51392); Cardiolipin Biosynthesis CL(i-12:0/i-13:0/18:2(9Z,11Z)/i-13:0) (SMP51393); Cardiolipin Biosynthesis CL(i-12:0/i-13:0/18:2(9Z,11Z)/i-14:0) (SMP51394); Cardiolipin Biosynthesis CL(i-12:0/i-13:0/18:2(9Z,11Z)/i-15:0) (SMP51395); Cardiolipin Biosynthesis CL(i-12:0/i-13:0/18:2(9Z,11Z)/i-16:0) (SMP51396); Cardiolipin Biosynthesis CL(i-12:0/i-13:0/18:2(9Z,11Z)/i-17:0) (SMP51397); Cardiolipin Biosynthesis CL(i-12:0/i-13:0/18:2(9Z,11Z)/i-18:0) (SMP51398); Cardiolipin Biosynthesis CL(i-12:0/i-13:0/18:2(9Z,11Z)/i-19:0) (SMP51399); Cardiolipin Biosynthesis CL(i-12:0/i-13:0/18:2(9Z,11Z)/i-20:0) (SMP51400); Cardiolipin Biosynthesis CL(i-12:0/i-13:0/18:2(9Z,11Z)/i-21:0) (SMP51401); Cardiolipin Biosynthesis CL(i-12:0/i-13:0/18:2(9Z,11Z)/i-22:0) (SMP51402); Cardiolipin Biosynthesis CL(i-12:0/i-13:0/18:2(9Z,11Z)/i-24:0) (SMP51403); Cardiolipin Biosynthesis CL(i-12:0/i-13:0/a-13:0/18:2(9Z,11Z)) (SMP51404); Cardiolipin Biosynthesis CL(i-12:0/i-13:0/a-13:0/a-13:0) (SMP51405); Cardiolipin Biosynthesis CL(i-12:0/i-13:0/a-13:0/a-15:0) (SMP51406); Cardiolipin Biosynthesis CL(i-12:0/i-13:0/a-13:0/a-17:0) (SMP51407); Cardiolipin Biosynthesis CL(i-12:0/i-13:0/a-13:0/a-21:0) (SMP51408); Cardiolipin Biosynthesis CL(i-12:0/i-13:0/a-13:0/a-25:0) (SMP51409); Cardiolipin Biosynthesis CL(i-12:0/i-13:0/a-13:0/i-12:0) (SMP51410); Cardiolipin Biosynthesis CL(i-12:0/i-13:0/a-13:0/i-13:0) (SMP51411); Cardiolipin Biosynthesis CL(i-12:0/i-13:0/a-13:0/i-14:0) (SMP51412); Cardiolipin Biosynthesis CL(i-12:0/i-13:0/a-13:0/i-15:0) (SMP51413); Cardiolipin Biosynthesis CL(i-12:0/i-13:0/a-13:0/i-16:0) (SMP51414); Cardiolipin Biosynthesis CL(i-12:0/i-13:0/a-13:0/i-17:0) (SMP51415); Cardiolipin Biosynthesis CL(i-12:0/i-13:0/a-13:0/i-18:0) (SMP51416); Cardiolipin Biosynthesis CL(i-12:0/i-13:0/a-13:0/i-19:0) (SMP51417); Cardiolipin Biosynthesis CL(i-12:0/i-13:0/a-13:0/i-20:0) (SMP51418); Cardiolipin Biosynthesis CL(i-12:0/i-13:0/a-13:0/i-21:0) (SMP51419); Cardiolipin Biosynthesis CL(i-12:0/i-13:0/a-13:0/i-22:0) (SMP51420); Cardiolipin Biosynthesis CL(i-12:0/i-13:0/a-13:0/i-24:0) (SMP51421); Cardiolipin Biosynthesis CL(i-12:0/i-13:0/a-15:0/18:2(9Z,11Z)) (SMP51422); Cardiolipin Biosynthesis CL(i-12:0/i-13:0/a-15:0/a-13:0) (SMP51423); Cardiolipin Biosynthesis CL(i-12:0/i-13:0/a-15:0/a-15:0) (SMP51424); Cardiolipin Biosynthesis CL(i-12:0/i-13:0/a-15:0/a-17:0) (SMP51425); Cardiolipin Biosynthesis CL(i-12:0/i-13:0/a-15:0/a-21:0) (SMP51426); Cardiolipin Biosynthesis CL(i-12:0/i-13:0/a-15:0/a-25:0) (SMP51427); Cardiolipin Biosynthesis CL(i-12:0/i-13:0/a-15:0/i-12:0) (SMP51428); Cardiolipin Biosynthesis CL(i-12:0/i-13:0/a-15:0/i-13:0) (SMP51429); Cardiolipin Biosynthesis CL(i-12:0/i-13:0/a-15:0/i-14:0) (SMP51430); Cardiolipin Biosynthesis CL(i-12:0/i-13:0/a-15:0/i-15:0) (SMP51431); Cardiolipin Biosynthesis CL(i-12:0/i-13:0/a-15:0/i-16:0) (SMP51432); Cardiolipin Biosynthesis CL(i-12:0/i-13:0/a-15:0/i-17:0) (SMP51433); Cardiolipin Biosynthesis CL(i-12:0/i-13:0/a-15:0/i-18:0) (SMP51434); Cardiolipin Biosynthesis CL(i-12:0/i-13:0/a-15:0/i-19:0) (SMP51435); Cardiolipin Biosynthesis CL(i-12:0/i-13:0/a-15:0/i-20:0) (SMP51436); Cardiolipin Biosynthesis CL(i-12:0/i-13:0/a-15:0/i-21:0) (SMP51437); Cardiolipin Biosynthesis CL(i-12:0/i-13:0/a-15:0/i-22:0) (SMP51438); Cardiolipin Biosynthesis CL(i-12:0/i-13:0/a-15:0/i-24:0) (SMP51439); Cardiolipin Biosynthesis CL(i-12:0/i-13:0/a-17:0/18:2(9Z,11Z)) (SMP51440); Cardiolipin Biosynthesis CL(i-12:0/i-13:0/a-17:0/a-13:0) (SMP51441); Cardiolipin Biosynthesis CL(i-12:0/i-13:0/a-17:0/a-15:0) (SMP51442); Cardiolipin Biosynthesis CL(i-12:0/i-13:0/a-17:0/a-17:0) (SMP51443); Cardiolipin Biosynthesis CL(i-12:0/i-13:0/a-17:0/a-21:0) (SMP51444); Cardiolipin Biosynthesis CL(i-12:0/i-13:0/a-17:0/a-25:0) (SMP51445); Cardiolipin Biosynthesis CL(i-12:0/i-13:0/a-17:0/i-12:0) (SMP51446); Cardiolipin Biosynthesis CL(i-12:0/i-13:0/a-17:0/i-13:0) (SMP51447); Cardiolipin Biosynthesis CL(i-12:0/i-13:0/a-17:0/i-14:0) (SMP51448); Cardiolipin Biosynthesis CL(i-12:0/i-13:0/a-17:0/i-15:0) (SMP51449); Cardiolipin Biosynthesis CL(i-12:0/i-13:0/a-17:0/i-16:0) (SMP51450); Cardiolipin Biosynthesis CL(i-12:0/i-13:0/a-17:0/i-17:0) (SMP51451); Cardiolipin Biosynthesis CL(i-12:0/i-13:0/a-17:0/i-18:0) (SMP51452); Cardiolipin Biosynthesis CL(i-12:0/i-13:0/a-17:0/i-19:0) (SMP51453); Cardiolipin Biosynthesis CL(i-12:0/i-13:0/a-17:0/i-20:0) (SMP51454); Cardiolipin Biosynthesis CL(i-12:0/i-13:0/a-17:0/i-21:0) (SMP51455); Cardiolipin Biosynthesis CL(i-12:0/i-13:0/a-17:0/i-22:0) (SMP51456); Cardiolipin Biosynthesis CL(i-12:0/i-13:0/a-17:0/i-24:0) (SMP51457); Cardiolipin Biosynthesis CL(i-12:0/i-13:0/a-21:0/18:2(9Z,11Z)) (SMP51458); Cardiolipin Biosynthesis CL(i-12:0/i-13:0/a-21:0/a-13:0) (SMP51459); Cardiolipin Biosynthesis CL(i-12:0/i-13:0/a-21:0/a-15:0) (SMP51460); Cardiolipin Biosynthesis CL(i-12:0/i-13:0/a-21:0/a-17:0) (SMP51461); Cardiolipin Biosynthesis CL(i-12:0/i-13:0/a-21:0/a-21:0) (SMP51462); Cardiolipin Biosynthesis CL(i-12:0/i-13:0/a-21:0/a-25:0) (SMP51463); Cardiolipin Biosynthesis CL(i-12:0/i-13:0/a-21:0/i-12:0) (SMP51464); Cardiolipin Biosynthesis CL(i-12:0/i-13:0/a-21:0/i-13:0) (SMP51465); Cardiolipin Biosynthesis CL(i-12:0/i-13:0/a-21:0/i-14:0) (SMP51466); Cardiolipin Biosynthesis CL(i-12:0/i-13:0/a-21:0/i-15:0) (SMP51467); Cardiolipin Biosynthesis CL(i-12:0/i-13:0/a-21:0/i-16:0) (SMP51468); Cardiolipin Biosynthesis CL(i-12:0/i-13:0/a-21:0/i-17:0) (SMP51469); Cardiolipin Biosynthesis CL(i-12:0/i-13:0/a-21:0/i-18:0) (SMP51470); Cardiolipin Biosynthesis CL(i-12:0/i-13:0/a-21:0/i-19:0) (SMP51471); Cardiolipin Biosynthesis CL(i-12:0/i-13:0/a-21:0/i-20:0) (SMP51472); Cardiolipin Biosynthesis CL(i-12:0/i-13:0/a-21:0/i-21:0) (SMP51473); Cardiolipin Biosynthesis CL(i-12:0/i-13:0/a-21:0/i-22:0) (SMP51474); Cardiolipin Biosynthesis CL(i-12:0/i-13:0/a-21:0/i-24:0) (SMP51475); Cardiolipin Biosynthesis CL(i-12:0/i-13:0/a-25:0/18:2(9Z,11Z)) (SMP51476); Cardiolipin Biosynthesis CL(i-12:0/i-13:0/a-25:0/a-13:0) (SMP51477); Cardiolipin Biosynthesis CL(i-12:0/i-13:0/a-25:0/a-15:0) (SMP51478); Cardiolipin Biosynthesis CL(i-12:0/i-13:0/a-25:0/a-17:0) (SMP51479); Cardiolipin Biosynthesis CL(i-12:0/i-13:0/a-25:0/a-21:0) (SMP51480); Cardiolipin Biosynthesis CL(i-12:0/i-13:0/a-25:0/a-25:0) (SMP51481); Cardiolipin Biosynthesis CL(i-12:0/i-13:0/a-25:0/i-12:0) (SMP51482); Cardiolipin Biosynthesis CL(i-12:0/i-13:0/a-25:0/i-13:0) (SMP51483); Cardiolipin Biosynthesis CL(i-12:0/i-13:0/a-25:0/i-14:0) (SMP51484); Cardiolipin Biosynthesis CL(i-12:0/i-13:0/a-25:0/i-15:0) (SMP51485); Cardiolipin Biosynthesis CL(i-12:0/i-13:0/a-25:0/i-16:0) (SMP51486); Cardiolipin Biosynthesis CL(i-12:0/i-13:0/a-25:0/i-17:0) (SMP51487); Cardiolipin Biosynthesis CL(i-12:0/i-13:0/a-25:0/i-18:0) (SMP51488); Cardiolipin Biosynthesis CL(i-12:0/i-13:0/a-25:0/i-19:0) (SMP51489); Cardiolipin Biosynthesis CL(i-12:0/i-13:0/a-25:0/i-20:0) (SMP51490); Cardiolipin Biosynthesis CL(i-12:0/i-13:0/a-25:0/i-21:0) (SMP51491); Cardiolipin Biosynthesis CL(i-12:0/i-13:0/a-25:0/i-22:0) (SMP51492); Cardiolipin Biosynthesis CL(i-12:0/i-13:0/a-25:0/i-24:0) (SMP51493); Cardiolipin Biosynthesis CL(i-12:0/i-13:0/i-12:0/18:2(9Z,11Z)) (SMP51494); Cardiolipin Biosynthesis CL(i-12:0/i-13:0/i-12:0/a-13:0) (SMP51495); Cardiolipin Biosynthesis CL(i-12:0/i-13:0/i-12:0/a-15:0) (SMP51496); Cardiolipin Biosynthesis CL(i-12:0/i-13:0/i-12:0/a-17:0) (SMP51497); Cardiolipin Biosynthesis CL(i-12:0/i-13:0/i-12:0/a-21:0) (SMP51498); Cardiolipin Biosynthesis CL(i-12:0/i-13:0/i-12:0/a-25:0) (SMP51499); Cardiolipin Biosynthesis CL(i-12:0/i-13:0/i-12:0/i-12:0) (SMP51500); Cardiolipin Biosynthesis CL(i-12:0/i-13:0/i-12:0/i-13:0) (SMP51501); Cardiolipin Biosynthesis CL(i-12:0/i-13:0/i-12:0/i-14:0) (SMP51502); Cardiolipin Biosynthesis CL(i-12:0/i-13:0/i-12:0/i-15:0) (SMP51503); Cardiolipin Biosynthesis CL(i-12:0/i-13:0/i-12:0/i-16:0) (SMP51504); Cardiolipin Biosynthesis CL(i-12:0/i-13:0/i-12:0/i-17:0) (SMP51505); Cardiolipin Biosynthesis CL(i-12:0/i-13:0/i-12:0/i-18:0) (SMP51506); Cardiolipin Biosynthesis CL(i-12:0/i-13:0/i-12:0/i-19:0) (SMP51507); Cardiolipin Biosynthesis CL(i-12:0/i-13:0/i-12:0/i-20:0) (SMP51508); Cardiolipin Biosynthesis CL(i-12:0/i-13:0/i-12:0/i-21:0) (SMP51509); Cardiolipin Biosynthesis CL(i-12:0/i-13:0/i-12:0/i-22:0) (SMP51510); Cardiolipin Biosynthesis CL(i-12:0/i-13:0/i-12:0/i-24:0) (SMP51511); Cardiolipin Biosynthesis CL(i-12:0/i-13:0/i-13:0/18:2(9Z,11Z)) (SMP51512); Cardiolipin Biosynthesis CL(i-12:0/i-13:0/i-13:0/a-13:0) (SMP51513); Cardiolipin Biosynthesis CL(i-12:0/i-13:0/i-13:0/a-15:0) (SMP51514); Cardiolipin Biosynthesis CL(i-12:0/i-13:0/i-13:0/a-17:0) (SMP51515); Cardiolipin Biosynthesis CL(i-12:0/i-13:0/i-13:0/a-21:0) (SMP51516); Cardiolipin Biosynthesis CL(i-12:0/i-13:0/i-13:0/a-25:0) (SMP51517); Cardiolipin Biosynthesis CL(i-12:0/i-13:0/i-13:0/i-12:0) (SMP51518); Cardiolipin Biosynthesis CL(i-12:0/i-13:0/i-13:0/i-13:0) (SMP51519); Cardiolipin Biosynthesis CL(i-12:0/i-13:0/i-13:0/i-14:0) (SMP51520); Cardiolipin Biosynthesis CL(i-12:0/i-13:0/i-13:0/i-15:0) (SMP51521); Cardiolipin Biosynthesis CL(i-12:0/i-13:0/i-13:0/i-16:0) (SMP51522); Cardiolipin Biosynthesis CL(i-12:0/i-13:0/i-13:0/i-17:0) (SMP51523); Cardiolipin Biosynthesis CL(i-12:0/i-13:0/i-13:0/i-18:0) (SMP51524); Cardiolipin Biosynthesis CL(i-12:0/i-13:0/i-13:0/i-19:0) (SMP51525); Cardiolipin Biosynthesis CL(i-12:0/i-13:0/i-13:0/i-20:0) (SMP51526); Cardiolipin Biosynthesis CL(i-12:0/i-13:0/i-13:0/i-21:0) (SMP51527); Cardiolipin Biosynthesis CL(i-12:0/i-13:0/i-13:0/i-22:0) (SMP51528); Cardiolipin Biosynthesis CL(i-12:0/i-13:0/i-13:0/i-24:0) (SMP51529); Cardiolipin Biosynthesis CL(i-12:0/i-13:0/i-14:0/18:2(9Z,11Z)) (SMP51530); Cardiolipin Biosynthesis CL(i-12:0/i-13:0/i-14:0/a-13:0) (SMP51531); Cardiolipin Biosynthesis CL(i-12:0/i-13:0/i-14:0/a-15:0) (SMP51532); Cardiolipin Biosynthesis CL(i-12:0/i-13:0/i-14:0/a-17:0) (SMP51533); Cardiolipin Biosynthesis CL(i-12:0/i-13:0/i-14:0/a-21:0) (SMP51534); Cardiolipin Biosynthesis CL(i-12:0/i-13:0/i-14:0/a-25:0) (SMP51535); Cardiolipin Biosynthesis CL(i-12:0/i-13:0/i-14:0/i-12:0) (SMP51536); Cardiolipin Biosynthesis CL(i-12:0/i-13:0/i-14:0/i-13:0) (SMP51537); Cardiolipin Biosynthesis CL(i-12:0/i-13:0/i-14:0/i-14:0) (SMP51538); Cardiolipin Biosynthesis CL(i-12:0/i-13:0/i-14:0/i-15:0) (SMP51539); Cardiolipin Biosynthesis CL(i-12:0/i-13:0/i-14:0/i-16:0) (SMP51540); Cardiolipin Biosynthesis CL(i-12:0/i-13:0/i-14:0/i-17:0) (SMP51541); Cardiolipin Biosynthesis CL(i-12:0/i-13:0/i-14:0/i-18:0) (SMP51542); Cardiolipin Biosynthesis CL(i-12:0/i-13:0/i-14:0/i-19:0) (SMP51543); Cardiolipin Biosynthesis CL(i-12:0/i-13:0/i-14:0/i-20:0) (SMP51544); Cardiolipin Biosynthesis CL(i-12:0/i-13:0/i-14:0/i-21:0) (SMP51545); Cardiolipin Biosynthesis CL(i-12:0/i-13:0/i-14:0/i-22:0) (SMP51546); Cardiolipin Biosynthesis CL(i-12:0/i-13:0/i-14:0/i-24:0) (SMP51547); Cardiolipin Biosynthesis CL(i-12:0/i-13:0/i-15:0/18:2(9Z,11Z)) (SMP51548); Cardiolipin Biosynthesis CL(i-12:0/i-13:0/i-15:0/a-13:0) (SMP51549); Cardiolipin Biosynthesis CL(i-12:0/i-13:0/i-15:0/a-15:0) (SMP51550); Cardiolipin Biosynthesis CL(i-12:0/i-13:0/i-15:0/a-17:0) (SMP51551); Cardiolipin Biosynthesis CL(i-12:0/i-13:0/i-15:0/a-21:0) (SMP51552); Cardiolipin Biosynthesis CL(i-12:0/i-13:0/i-15:0/a-25:0) (SMP51553); Cardiolipin Biosynthesis CL(i-12:0/i-13:0/i-15:0/i-12:0) (SMP51554); Cardiolipin Biosynthesis CL(i-12:0/i-13:0/i-15:0/i-13:0) (SMP51555); Cardiolipin Biosynthesis CL(i-12:0/i-13:0/i-15:0/i-14:0) (SMP51556); Cardiolipin Biosynthesis CL(i-12:0/i-13:0/i-15:0/i-15:0) (SMP51557); Cardiolipin Biosynthesis CL(i-12:0/i-13:0/i-15:0/i-16:0) (SMP51558); Cardiolipin Biosynthesis CL(i-12:0/i-13:0/i-15:0/i-17:0) (SMP51559); Cardiolipin Biosynthesis CL(i-12:0/i-13:0/i-15:0/i-18:0) (SMP51560); Cardiolipin Biosynthesis CL(i-12:0/i-13:0/i-15:0/i-19:0) (SMP51561); Cardiolipin Biosynthesis CL(i-12:0/i-13:0/i-15:0/i-20:0) (SMP51562); Cardiolipin Biosynthesis CL(i-12:0/i-13:0/i-15:0/i-21:0) (SMP51563); Cardiolipin Biosynthesis CL(i-12:0/i-13:0/i-15:0/i-22:0) (SMP51564); Cardiolipin Biosynthesis CL(i-12:0/i-13:0/i-15:0/i-24:0) (SMP51565); Cardiolipin Biosynthesis CL(i-12:0/i-13:0/i-16:0/18:2(9Z,11Z)) (SMP51566); Cardiolipin Biosynthesis CL(i-12:0/i-13:0/i-16:0/a-13:0) (SMP51567); Cardiolipin Biosynthesis CL(i-12:0/i-13:0/i-16:0/a-15:0) (SMP51568); Cardiolipin Biosynthesis CL(i-12:0/i-13:0/i-16:0/a-17:0) (SMP51569); Cardiolipin Biosynthesis CL(i-12:0/i-13:0/i-16:0/a-21:0) (SMP51570); Cardiolipin Biosynthesis CL(i-12:0/i-13:0/i-16:0/a-25:0) (SMP51571); Cardiolipin Biosynthesis CL(i-12:0/i-13:0/i-16:0/i-12:0) (SMP51572); Cardiolipin Biosynthesis CL(i-12:0/i-13:0/i-16:0/i-13:0) (SMP51573); Cardiolipin Biosynthesis CL(i-12:0/i-13:0/i-16:0/i-14:0) (SMP51574); Cardiolipin Biosynthesis CL(i-12:0/i-13:0/i-16:0/i-15:0) (SMP51575); Cardiolipin Biosynthesis CL(i-12:0/i-13:0/i-16:0/i-16:0) (SMP51576); Cardiolipin Biosynthesis CL(i-12:0/i-13:0/i-16:0/i-17:0) (SMP51577); Cardiolipin Biosynthesis CL(i-12:0/i-13:0/i-16:0/i-18:0) (SMP51578); Cardiolipin Biosynthesis CL(i-12:0/i-13:0/i-16:0/i-19:0) (SMP51579); Cardiolipin Biosynthesis CL(i-12:0/i-13:0/i-16:0/i-20:0) (SMP51580); Cardiolipin Biosynthesis CL(i-12:0/i-13:0/i-16:0/i-21:0) (SMP51581); Cardiolipin Biosynthesis CL(i-12:0/i-13:0/i-16:0/i-22:0) (SMP51582); Cardiolipin Biosynthesis CL(i-12:0/i-13:0/i-16:0/i-24:0) (SMP51583); Cardiolipin Biosynthesis CL(i-12:0/i-13:0/i-17:0/18:2(9Z,11Z)) (SMP51584); Cardiolipin Biosynthesis CL(i-12:0/i-13:0/i-17:0/a-13:0) (SMP51585); Cardiolipin Biosynthesis CL(i-12:0/i-13:0/i-17:0/a-15:0) (SMP51586); Cardiolipin Biosynthesis CL(i-12:0/i-13:0/i-17:0/a-17:0) (SMP51587); Cardiolipin Biosynthesis CL(i-12:0/i-13:0/i-17:0/a-21:0) (SMP51588); Cardiolipin Biosynthesis CL(i-12:0/i-13:0/i-17:0/a-25:0) (SMP51589); Cardiolipin Biosynthesis CL(i-12:0/i-13:0/i-17:0/i-12:0) (SMP51590); Cardiolipin Biosynthesis CL(i-12:0/i-13:0/i-17:0/i-13:0) (SMP51591); Cardiolipin Biosynthesis CL(i-12:0/i-13:0/i-17:0/i-14:0) (SMP51592); Cardiolipin Biosynthesis CL(i-12:0/i-13:0/i-17:0/i-15:0) (SMP51593); Cardiolipin Biosynthesis CL(i-12:0/i-13:0/i-17:0/i-16:0) (SMP51594); Cardiolipin Biosynthesis CL(i-12:0/i-13:0/i-17:0/i-17:0) (SMP51595); Cardiolipin Biosynthesis CL(i-12:0/i-13:0/i-17:0/i-18:0) (SMP51596); Cardiolipin Biosynthesis CL(i-12:0/i-13:0/i-17:0/i-19:0) (SMP51597); Cardiolipin Biosynthesis CL(i-12:0/i-13:0/i-17:0/i-20:0) (SMP51598); Cardiolipin Biosynthesis CL(i-12:0/i-13:0/i-17:0/i-21:0) (SMP51599); Cardiolipin Biosynthesis CL(i-12:0/i-13:0/i-17:0/i-22:0) (SMP51600); Cardiolipin Biosynthesis CL(i-12:0/i-13:0/i-17:0/i-24:0) (SMP51601); Cardiolipin Biosynthesis CL(i-12:0/i-13:0/i-18:0/18:2(9Z,11Z)) (SMP51602); Cardiolipin Biosynthesis CL(i-12:0/i-13:0/i-18:0/a-13:0) (SMP51603); Cardiolipin Biosynthesis CL(i-12:0/i-13:0/i-18:0/a-15:0) (SMP51604); Cardiolipin Biosynthesis CL(i-12:0/i-13:0/i-18:0/a-17:0) (SMP51605); Cardiolipin Biosynthesis CL(i-12:0/i-13:0/i-18:0/a-21:0) (SMP51606); Cardiolipin Biosynthesis CL(i-12:0/i-13:0/i-18:0/a-25:0) (SMP51607); Cardiolipin Biosynthesis CL(i-12:0/i-13:0/i-18:0/i-12:0) (SMP51608); Cardiolipin Biosynthesis CL(i-12:0/i-13:0/i-18:0/i-13:0) (SMP51609); Cardiolipin Biosynthesis CL(i-12:0/i-13:0/i-18:0/i-14:0) (SMP51610); Cardiolipin Biosynthesis CL(i-12:0/i-13:0/i-18:0/i-15:0) (SMP51611); Cardiolipin Biosynthesis CL(i-12:0/i-13:0/i-18:0/i-16:0) (SMP51612); Cardiolipin Biosynthesis CL(i-12:0/i-13:0/i-18:0/i-17:0) (SMP51613); Cardiolipin Biosynthesis CL(i-12:0/i-13:0/i-18:0/i-18:0) (SMP51614); Cardiolipin Biosynthesis CL(i-12:0/i-13:0/i-18:0/i-19:0) (SMP51615); Cardiolipin Biosynthesis CL(i-12:0/i-13:0/i-18:0/i-20:0) (SMP51616); Cardiolipin Biosynthesis CL(i-12:0/i-13:0/i-18:0/i-21:0) (SMP51617); Cardiolipin Biosynthesis CL(i-12:0/i-13:0/i-18:0/i-22:0) (SMP51618); Cardiolipin Biosynthesis CL(i-12:0/i-13:0/i-18:0/i-24:0) (SMP51619); Cardiolipin Biosynthesis CL(i-12:0/i-13:0/i-19:0/18:2(9Z,11Z)) (SMP51620); Cardiolipin Biosynthesis CL(i-12:0/i-13:0/i-19:0/a-13:0) (SMP51621); Cardiolipin Biosynthesis CL(i-12:0/i-13:0/i-19:0/a-15:0) (SMP51622); Cardiolipin Biosynthesis CL(i-12:0/i-13:0/i-19:0/a-17:0) (SMP51623); Cardiolipin Biosynthesis CL(i-12:0/i-13:0/i-19:0/a-21:0) (SMP51624); Cardiolipin Biosynthesis CL(i-12:0/i-13:0/i-19:0/a-25:0) (SMP51625); Cardiolipin Biosynthesis CL(i-12:0/i-13:0/i-19:0/i-12:0) (SMP51626); Cardiolipin Biosynthesis CL(i-12:0/i-13:0/i-19:0/i-13:0) (SMP51627); Cardiolipin Biosynthesis CL(i-12:0/i-13:0/i-19:0/i-14:0) (SMP51628); Cardiolipin Biosynthesis CL(i-12:0/i-13:0/i-19:0/i-15:0) (SMP51629); Cardiolipin Biosynthesis CL(i-12:0/i-13:0/i-19:0/i-16:0) (SMP51630); Cardiolipin Biosynthesis CL(i-12:0/i-13:0/i-19:0/i-17:0) (SMP51631); Cardiolipin Biosynthesis CL(i-12:0/i-13:0/i-19:0/i-18:0) (SMP51632); Cardiolipin Biosynthesis CL(i-12:0/i-13:0/i-19:0/i-19:0) (SMP51633); Cardiolipin Biosynthesis CL(i-12:0/i-13:0/i-19:0/i-20:0) (SMP51634); Cardiolipin Biosynthesis CL(i-12:0/i-13:0/i-19:0/i-21:0) (SMP51635); Cardiolipin Biosynthesis CL(i-12:0/i-13:0/i-19:0/i-22:0) (SMP51636); Cardiolipin Biosynthesis CL(i-12:0/i-13:0/i-19:0/i-24:0) (SMP51637); Cardiolipin Biosynthesis CL(i-12:0/i-13:0/i-20:0/18:2(9Z,11Z)) (SMP51638); Cardiolipin Biosynthesis CL(i-12:0/i-13:0/i-20:0/a-13:0) (SMP51639); Cardiolipin Biosynthesis CL(i-12:0/i-13:0/i-20:0/a-15:0) (SMP51640); Cardiolipin Biosynthesis CL(i-12:0/i-13:0/i-20:0/a-17:0) (SMP51641); Cardiolipin Biosynthesis CL(i-12:0/i-13:0/i-20:0/a-21:0) (SMP51642); Cardiolipin Biosynthesis CL(i-12:0/i-13:0/i-20:0/a-25:0) (SMP51643); Cardiolipin Biosynthesis CL(i-12:0/i-13:0/i-20:0/i-12:0) (SMP51644); Cardiolipin Biosynthesis CL(i-12:0/i-13:0/i-20:0/i-13:0) (SMP51645); Cardiolipin Biosynthesis CL(i-12:0/i-13:0/i-20:0/i-14:0) (SMP51646); Cardiolipin Biosynthesis CL(i-12:0/i-13:0/i-20:0/i-15:0) (SMP51647); Cardiolipin Biosynthesis CL(i-12:0/i-13:0/i-20:0/i-16:0) (SMP51648); Cardiolipin Biosynthesis CL(i-12:0/i-13:0/i-20:0/i-17:0) (SMP51649); Cardiolipin Biosynthesis CL(i-12:0/i-13:0/i-20:0/i-18:0) (SMP51650); Cardiolipin Biosynthesis CL(i-12:0/i-13:0/i-20:0/i-19:0) (SMP51651); Cardiolipin Biosynthesis CL(i-12:0/i-13:0/i-20:0/i-20:0) (SMP51652); Cardiolipin Biosynthesis CL(i-12:0/i-13:0/i-20:0/i-21:0) (SMP51653); Cardiolipin Biosynthesis CL(i-12:0/i-13:0/i-20:0/i-22:0) (SMP51654); Cardiolipin Biosynthesis CL(i-12:0/i-13:0/i-20:0/i-24:0) (SMP51655); Cardiolipin Biosynthesis CL(i-12:0/i-13:0/i-21:0/18:2(9Z,11Z)) (SMP51656); Cardiolipin Biosynthesis CL(i-12:0/i-13:0/i-21:0/a-13:0) (SMP51657); Cardiolipin Biosynthesis CL(i-12:0/i-13:0/i-21:0/a-15:0) (SMP51658); Cardiolipin Biosynthesis CL(i-12:0/i-13:0/i-21:0/a-17:0) (SMP51659); Cardiolipin Biosynthesis CL(i-12:0/i-13:0/i-21:0/a-21:0) (SMP51660); Cardiolipin Biosynthesis CL(i-12:0/i-13:0/i-21:0/a-25:0) (SMP51661); Cardiolipin Biosynthesis CL(i-12:0/i-13:0/i-21:0/i-12:0) (SMP51662); Cardiolipin Biosynthesis CL(i-12:0/i-13:0/i-21:0/i-13:0) (SMP51663); Cardiolipin Biosynthesis CL(i-12:0/i-13:0/i-21:0/i-14:0) (SMP51664); Cardiolipin Biosynthesis CL(i-12:0/i-13:0/i-21:0/i-15:0) (SMP51665); Cardiolipin Biosynthesis CL(i-12:0/i-13:0/i-21:0/i-16:0) (SMP51666); Cardiolipin Biosynthesis CL(i-12:0/i-13:0/i-21:0/i-17:0) (SMP51667); Cardiolipin Biosynthesis CL(i-12:0/i-13:0/i-21:0/i-18:0) (SMP51668); Cardiolipin Biosynthesis CL(i-12:0/i-13:0/i-21:0/i-19:0) (SMP51669); Cardiolipin Biosynthesis CL(i-12:0/i-13:0/i-21:0/i-20:0) (SMP51670); Cardiolipin Biosynthesis CL(i-12:0/i-13:0/i-21:0/i-21:0) (SMP51671); Cardiolipin Biosynthesis CL(i-12:0/i-13:0/i-21:0/i-22:0) (SMP51672); Cardiolipin Biosynthesis CL(i-12:0/i-13:0/i-21:0/i-24:0) (SMP51673); Cardiolipin Biosynthesis CL(i-12:0/i-13:0/i-22:0/18:2(9Z,11Z)) (SMP51674); Cardiolipin Biosynthesis CL(i-12:0/i-13:0/i-22:0/a-13:0) (SMP51675); Cardiolipin Biosynthesis CL(i-12:0/i-13:0/i-22:0/a-15:0) (SMP51676); Cardiolipin Biosynthesis CL(i-12:0/i-13:0/i-22:0/a-17:0) (SMP51677); Cardiolipin Biosynthesis CL(i-12:0/i-13:0/i-22:0/a-21:0) (SMP51678); Cardiolipin Biosynthesis CL(i-12:0/i-13:0/i-22:0/a-25:0) (SMP51679); Cardiolipin Biosynthesis CL(i-12:0/i-13:0/i-22:0/i-12:0) (SMP51680); Cardiolipin Biosynthesis CL(i-12:0/i-13:0/i-22:0/i-13:0) (SMP51681); Cardiolipin Biosynthesis CL(i-12:0/i-13:0/i-22:0/i-14:0) (SMP51682); Cardiolipin Biosynthesis CL(i-12:0/i-13:0/i-22:0/i-15:0) (SMP51683); Cardiolipin Biosynthesis CL(i-12:0/i-13:0/i-22:0/i-16:0) (SMP51684); Cardiolipin Biosynthesis CL(i-12:0/i-13:0/i-22:0/i-17:0) (SMP51685); Cardiolipin Biosynthesis CL(i-12:0/i-13:0/i-22:0/i-18:0) (SMP51686)